Roseburia intestinalis L1-82 (danielriosgarza/hungerGamesModel): Lysine metabolism
Organism: Roseburia intestinalis
8 reactions and 9 genes.

1. L,L-diaminopimelate aminotransferase
   LL-2,6-Diaminoheptanedioate + 2-Oxoglutarate ⇌ L-glutamate(1-) + H2O + H+ + 2,3,4,5-Tetrahydrodipicolinate  (cytoplasm)
   Genes: 536231.5.peg.2520

2. 6-Amino-2-oxohexanoate cyclation
   6-amino-2-oxohexanoic acid ⇌ 1-piperideine-2-carboxylate + H2O  (cytoplasm)

3. diaminopimelate epimerase, EC 5.1.1.7
   LL-2,6-Diaminoheptanedioate ⇌ meso-2,6-Diaminoheptanedioate  (cytoplasm)
   Genes: 536231.5.peg.2529 or 536231.5.peg.885

4. diaminopimelate decarboxylase, EC 4.1.1.20
   meso-2,6-Diaminoheptanedioate + H+ → CO2 + L-lysinium(1+)  (cytoplasm)
   Genes: 536231.5.peg.1280 or 536231.5.peg.1281

5. lysine decarboxylase, EC 4.1.1.18
   H+ + L-lysinium(1+) → 1,5-Diaminopentane + CO2  (cytoplasm)
   Genes: 536231.5.peg.1189 or 536231.5.peg.1695

6. dihydrodipicolinate synthase
   L-Aspartate 4-semialdehyde + pyruvate → 2,3-Dihydrodipicolinate + 2 H2O + H+  (cytoplasm)
   Genes: 536231.5.peg.1691

7. dihydrodipicolinate reductase (NADPH), EC 1.3.1.26
   2,3-Dihydrodipicolinate + H+ + NADPH → NADP+ + 2,3,4,5-Tetrahydrodipicolinate  (cytoplasm)
   Genes: 536231.5.peg.1692

8. L-2-Amino-6-oxopimelate conversion to 2,3,4,5-Tetrahydrodipicolinate (spontaneous)
   L-2-Amino-6-oxopimelate → H2O + H+ + 2,3,4,5-Tetrahydrodipicolinate  (cytoplasm)

Genes: 536231.5.peg.2520, 536231.5.peg.1280, 536231.5.peg.1281, 536231.5.peg.2529, 536231.5.peg.885, 536231.5.peg.1692, 536231.5.peg.1691, 536231.5.peg.1189, 536231.5.peg.1695